Cardiolipin Biosynthesis CL(i-13:0/i-19:0/a-13:0/i-16:0) (SMP0059206, PW060145)

Organism: Homo sapiens
Category: Disease

Summary:
Cardiolipin (CL) is an important component of the inner mitochondrial membrane where it constitutes about 20% of the total lipid composition. It is essential for the optimal function of numerous enzymes that are involved in mitochondrial energy metabolism. (Wikipedia) Cardiolipin biosynthesis occurs mainly in the mitochondria, but there also exists an alternative synthesis route for CDP-diacylglycerol that takes place in the endoplasmic reticulum. This second route may supplement this pathway. All membrane-localized enzymes are coloured dark green in the image. First, dihydroxyacetone phosphate (or glycerone phosphate) from glycolysis is used by the cytosolic enzyme glycerol-3-phosphate dehydrogenase [NAD(+)] to synthesize sn-glycerol 3-phosphate. Second, the mitochondrial outer membrane enzyme glycerol-3-phosphate acyltransferase esterifies an acyl-group to the sn-1 position of sn-glycerol 3-phosphate to form 1-acyl-sn-glycerol 3-phosphate (lysophosphatidic acid or LPA). Third, the enzyme 1-acyl-sn-glycerol-3-phosphate acyltransferase converts LPA into phosphatidic acid (PA or 1,2-diacyl-sn-glycerol 3-phosphate) by esterifying an acyl-group to the sn-2 position of the glycerol backbone. PA is then transferred to the inner mitochondrial membrane to continue cardiolipin synthesis. Fourth, magnesium-dependent phosphatidate cytidylyltransferase catalyzes the conversion of PA into CDP-diacylglycerol. Fifth, CDP-diacylglycerol--glycerol-3-phosphate 3-phosphatidyltransferase synthesizes phosphatidylglycerophosphate (PGP). Sixth, phosphatidylglycerophosphatase and protein-tyrosine phosphatase dephosphorylates PGP to form phosphatidylglycerol (PG). Last, cardiolipin synthase catalyzes the synthesis of cardiolipin by transferring a phosphatidyl group from a second CDP-diacylglycerol to PG. It requires a divalent metal cation cofactor. Newly synthesized cardiolipins undergo remodeling, a process carried out by the enzyme tafazzin. A mutated tafazzin gene disrupts this post-synthetic remodeling and causes Barth syndrome (BTHS), an X-linked human disease (PMID: 16973164). BTHS patients seem to lack acyl specificity and consequently, many potential cardiolipin species can exist (PMID: 16226238).

Steps:
1. NADH + Dihydroxyacetone phosphate + Hydrogen Ion => NAD + Glycerol 3-phosphate; enzyme: Glycerol-3-phosphate dehydrogenase [NAD(+)], cytoplasmic (GPD1)
2. Isotridecanoyl-CoA + Glycerol 3-phosphate => Coenzyme A + LPA(i-13:0/0:0); enzyme: Glycerol-3-phosphate acyltransferase 1, mitochondrial (GPAM)
3. LPA(i-13:0/0:0) + Isononadecanoyl-CoA => Coenzyme A + PA(i-13:0/i-19:0); enzyme: 1-acyl-sn-glycerol-3-phosphate acyltransferase epsilon (AGPAT5)
4. Cytidine triphosphate + PA(i-13:0/i-19:0) => CDP-DG(i-13:0/i-19:0) + Pyrophosphate; enzyme: Phosphatidate cytidylyltransferase 2 (CDS2); EC 2.7.7.41
5. CDP-DG(i-13:0/i-19:0) + Glycerol 3-phosphate => PGP(i-13:0/i-19:0) + Cytidine monophosphate; enzyme: CDP-diacylglycerol--glycerol-3-phosphate 3-phosphatidyltransferase, mitochondrial (PGS1); EC 2.7.8.5
6. PGP(i-13:0/i-19:0) + Water => PG(i-13:0/i-19:0) + Phosphate; enzyme: Phosphatidylglycerophosphatase and protein-tyrosine phosphatase 1 (PTPMT1)
7. PG(i-13:0/i-19:0) + CDP-DG(a-13:0/i-16:0) => Cytidine monophosphate + CL(i-13:0/i-19:0/a-13:0/i-16:0); enzyme: Cardiolipin synthase (CRLS1)

Linked pathways:
Glycolysis via Dihydroxyacetone phosphate

Proteins:
Phosphatidate cytidylyltransferase 2 (CDS2, O95674); Cardiolipin synthase (CRLS1, Q9UJA2); CDP-diacylglycerol--glycerol-3-phosphate 3-phosphatidyltransferase, mitochondrial (PGS1, Q32NB8); Glycerol-3-phosphate acyltransferase 1, mitochondrial (GPAM, Q9HCL2); Glycerol-3-phosphate dehydrogenase [NAD(+)], cytoplasmic (GPD1, P21695); Phosphatidylglycerophosphatase and protein-tyrosine phosphatase 1 (PTPMT1, Q8WUK0); 1-acyl-sn-glycerol-3-phosphate acyltransferase epsilon (AGPAT5, Q9NUQ2)

Metabolites:
CDP-DG(a-13:0/i-16:0); CDP-DG(i-13:0/i-19:0); CL(i-13:0/i-19:0/a-13:0/i-16:0); Coenzyme A; Cytidine monophosphate; Cytidine triphosphate; Dihydroxyacetone phosphate; Glycerol 3-phosphate; Hydrogen Ion; Isononadecanoyl-CoA; Isotridecanoyl-CoA; LPA(i-13:0/0:0); NAD; NADH; PA(i-13:0/i-19:0); PG(i-13:0/i-19:0); PGP(i-13:0/i-19:0); Phosphate; Pyrophosphate; Water

References:
PMID 16678169, PMID 21173190, PMID 22409430, PMID 18238778, PMID 16460752, PMID 24549054, PMID 7772607, PMID 14702039, PMID 17974005